AGORA2 Escherichia coli Envira 8 11: Miscellaneous
Organism: Escherichia coli Envira 8 11
16 reactions and 31 genes.

reaction | equation | compartment | EC | gene rule | PMID
AAPAT: ADP:alpha-D-aldose-1-phosphate adenylyltransferase | ADP + beta-L-Aldose 1-phosphate <=> ADP-aldose + hydrogenphosphate | cytosol | - | WP_001090345.1 | -
AMDH: Amide hydrolase | Amide + Water <=> R total + Ammonium | cytosol | - | ECENVIRA811_RS25505 or WP_001298964.1 | -
CSDPGS: cyclic 2,3-diphosphoglycerate synthase | 2,3-bisphosphonato-D-glycerate(5-) + ATP + proton <=> ADP + Cyclic 2,3-bisphospho-D-glycerate + hydrogenphosphate | cytosol | - | WP_001219251.1 or ECENVIRA811_RS18185 | -
GLYALDPP: D-Glyceraldehyde 3-phosphate phosphatase | L-arginine + Glyceraldehyde 3-phosphate <=> proton + L-N2-(2-Carboxyethyl)arginine + hydrogenphosphate | cytosol | - | WP_001757718.1 or ECENVIRA811_RS21300 | -
H2CO3D: Carboxylic Acid Dissociation | Carbon dioxide + Water <=> proton + Bicarbonate | cytosol | 4.2.1.1 | WP_000651599.1 or ECENVIRA811_RS02915 or ECENVIRA811_RS04225 or WP_000658652.1 | -
HMR_9492: Peptidylproline Cis-Trans-Isomerase | Peptidylproline-(Omega=0) <=> Peptidylproline-(Omega=180) | cytosol | 5.2.1.8 | WP_000861334.1 or WP_000969368.1 | -
HMR_9522: Aminoacyl-tRNA Aminoacylhydrolase | N-Substituted-Aminoacyl-tRNA + Water => N-Substituted-Amino-Acid + tRNA | cytosol | 3.1.1.29 | ECENVIRA811_RS24740 | -
HMR_9549: S-Adenosyl-L-Methionine:2- (3-Carboxy-3-Aminopropyl)-L-Histidine Methyltransferase | Peptide-2-[3-Carboxy-3-(Methylammonio)Propyl]-L-Histidine + S-Adenosyl-L-homocysteine + proton <=> Peptide-2-(3-Carboxy-3-Aminopropyl)-L-Histidine + S-Adenosyl-L-methionine | cytosol | 2.1.1.98 | WP_000068701.1 | -
OHNADOR: alcohol:NAD+ oxidoreductase | 2-Hydroxymethylnaphthalene + Nicotinamide adenine dinucleotide <=> 2-Naphthaldehyde + proton + Nicotinamide adenine dinucleotide - reduced | cytosol | - | WP_000737335.1 or ECENVIRA811_RS27125 or ECENVIRA811_RS04160 or ECENVIRA811_RS09610 or ECENVIRA811_RS23325 or ECENVIRA811_RS10795 or WP_001355796.1 | -
OHOR: alcohol:NAD+ oxidoreductase | 1-Hydroxymethylnaphthalene + Nicotinamide adenine dinucleotide <=> 1-Naphthaldehyde + proton + Nicotinamide adenine dinucleotide - reduced | cytosol | - | WP_001355796.1 or ECENVIRA811_RS10795 or ECENVIRA811_RS23325 or ECENVIRA811_RS04160 or ECENVIRA811_RS09610 or ECENVIRA811_RS27125 or WP_000737335.1 | -
OPMEPH: Orthophosphoric-monoester phosphohydrolase (alkaline optimum) | Water + Phosphate monoester <=> proton + alcohol + hydrogenphosphate | cytosol | - | WP_000985541.1 or WP_000114234.1 | -
PDT: NAD+:peptide-diphthamide N-(ADP-D-ribosyl)transferase | Nicotinamide adenine dinucleotide + Peptide diphthamide <=> proton + Nicotinamide + Peptide N-(ADP-D-ribosyl)diphthamide | cytosol | - | ECENVIRA811_RS02150 or WP_000477811.1 | -
POHNADOR: primary_alcohol:NAD+ oxidoreductase | Primary alcohol + Nicotinamide adenine dinucleotide <=> Aldehyde + proton + Nicotinamide adenine dinucleotide - reduced | cytosol | - | ECENVIRA811_RS23325 or ECENVIRA811_RS10795 or WP_001355796.1 or ECENVIRA811_RS04160 or ECENVIRA811_RS09610 or ECENVIRA811_RS27125 or WP_000737335.1 | -
PPH: [Acetyl-CoA carboxylase] phosphate phosphohydrolase | [Acetyl-CoA carboxylase] phosphate + Water <=> [Acetyl-CoA carboxylase] + proton + hydrogenphosphate | cytosol | - | WP_000057871.1 or WP_000482901.1 | -
PRDX: Peroxidase (Multiple Substrates) | Hydrogen peroxide + methanol => formaldehyde + 2 Water | cytosol | 1.11.1.21, 1.11.1.6, 1.11.1.7 | (ECENVIRA811_RS25430 or ECENVIRA811_RS12435) or (WP_001199164.1 or ECENVIRA811_RS25430) | -
SOHOR: Secondary_alcohol:NAD+ oxidoreductase | Secondary alcohol + Nicotinamide adenine dinucleotide <=> proton + Ketone + Nicotinamide adenine dinucleotide - reduced | cytosol | - | ECENVIRA811_RS09610 or ECENVIRA811_RS04160 or WP_001355796.1 or ECENVIRA811_RS10795 or ECENVIRA811_RS23325 or WP_000737335.1 or ECENVIRA811_RS27125 | -

Genes: WP_001090345.1, ECENVIRA811_RS25505, WP_001298964.1, WP_001219251.1, ECENVIRA811_RS18185, WP_001757718.1, ECENVIRA811_RS21300, WP_000651599.1, ECENVIRA811_RS02915, ECENVIRA811_RS04225, WP_000658652.1, WP_000861334.1, WP_000969368.1, ECENVIRA811_RS24740, WP_000068701.1, WP_000737335.1, ECENVIRA811_RS27125, ECENVIRA811_RS04160, ECENVIRA811_RS09610, ECENVIRA811_RS23325, ECENVIRA811_RS10795, WP_001355796.1, WP_000985541.1, WP_000114234.1, ECENVIRA811_RS02150, WP_000477811.1, WP_000057871.1, WP_000482901.1, ECENVIRA811_RS25430, ECENVIRA811_RS12435, WP_001199164.1